One subsystem of Tissue (WalhoutLab/eFPA), a genome-scale metabolic model of an organism or community that the file does not name: 32 reactions and 39 genes.

- GTP + H+ + D-Mannose 1-phosphate <-> Diphosphate + GDP-D-mannose in the cytosol. RC00885_I (EC 2.7.7.13), encoded by tag-335_I or Y47D9A.1_I.
- GDP-D-mannose -> H2O + GDP-4-dehydro-6-deoxy-D-mannose in the cytosol. RC00888_I (EC 4.2.1.47), encoded by bre-1_I or gmd-2_I.
- H+ + NADPH + GDP-4-dehydro-6-deoxy-D-mannose <-> NADP+ + GDP-L-fucose in the cytosol. RC05692_I (EC 1.1.1.271), encoded by ger-1_I.
- GTP + H+ + L-Fucose 1-phosphate <-> Diphosphate + GDP-L-fucose in the cytosol. RC01951_I (EC 2.7.7.30), encoded by K03H1.13_I.
- GTP + H+ + D-Mannose 1-phosphate <-> Diphosphate + GDP-D-mannose in the cytosol. RC00885_X (EC 2.7.7.13), encoded by tag-335_X or Y47D9A.1_X.
- GDP-D-mannose -> H2O + GDP-4-dehydro-6-deoxy-D-mannose in the cytosol. RC00888_X (EC 4.2.1.47), encoded by bre-1_X or gmd-2_X.
- H+ + NADPH + GDP-4-dehydro-6-deoxy-D-mannose <-> NADP+ + GDP-L-fucose in the cytosol. RC05692_X (EC 1.1.1.271), encoded by ger-1_X.
- GTP + H+ + L-Fucose 1-phosphate <-> Diphosphate + GDP-L-fucose in the cytosol. RC01951_X (EC 2.7.7.30), encoded by K03H1.13_X.
- ATP + D-Mannose -> ADP + H+ + D-Mannose 6-phosphate in the cytosol. RC01326_I (EC 2.7.1.1), encoded by hxk-1_I or hxk-2_I or hxk-3_I.
- D-Mannose 1-phosphate <-> D-Mannose 6-phosphate in the cytosol. RC01818_I (EC 5.4.2.8), encoded by F52B11.2_I.
- D-Mannose 6-phosphate <-> D-Fructose 6-phosphate in the cytosol. RC01819_I (EC 5.3.1.8), encoded by C05C8.7_I or ZK632.4_I.
- ATP + D-Fructose 6-phosphate -> ADP + H+ + D-Fructose 2,6-bisphosphate in the cytosol. RC02732_I (EC 2.7.1.105), encoded by pfkb-1.2_I or pfkb-1.1_I.
- H2O + D-Fructose 2,6-bisphosphate -> Phosphate + D-Fructose 6-phosphate in the cytosol. RC02731_I (EC 3.1.3.46), encoded by pfkb-1.1_I or pfkb-1.2_I.
- ATP + D-Mannose -> ADP + H+ + D-Mannose 6-phosphate in the cytosol. RC01326_X (EC 2.7.1.1), encoded by hxk-1_X or hxk-2_X or hxk-3_X.
- D-Mannose 1-phosphate <-> D-Mannose 6-phosphate in the cytosol. RC01818_X (EC 5.4.2.8), encoded by F52B11.2_X.
- D-Mannose 6-phosphate <-> D-Fructose 6-phosphate in the cytosol. RC01819_X (EC 5.3.1.8), encoded by C05C8.7_X or ZK632.4_X.
- ATP + D-Fructose 6-phosphate -> ADP + H+ + D-Fructose 2,6-bisphosphate in the cytosol. RC02732_X (EC 2.7.1.105), encoded by pfkb-1.2_X or pfkb-1.1_X.
- H2O + D-Fructose 2,6-bisphosphate -> Phosphate + D-Fructose 6-phosphate in the cytosol. RC02731_X (EC 3.1.3.46), encoded by pfkb-1.1_X or pfkb-1.2_X.
- H+ + D-Glucose + NADPH <-> NADP+ + D-Sorbitol in the cytosol. RC01787_I (EC 1.1.1.21), encoded by Y39G8B.1_I.
- NAD+ + D-Sorbitol <-> H+ + NADH + D-Fructose in the cytosol. RC00875_I (EC 1.1.1.14), encoded by R04B5.5_I or R04B5.6_I.
- ATP + D-Fructose -> ADP + H+ + D-Fructose 6-phosphate in the cytosol. RC00867_I (EC 2.7.1.1), encoded by hxk-1_I or hxk-2_I or hxk-3_I.
- H+ + D-Glucose + NADPH <-> NADP+ + D-Sorbitol in the cytosol. RC01787_X (EC 1.1.1.21), encoded by Y39G8B.1_X.
- NAD+ + D-Sorbitol <-> H+ + NADH + D-Fructose in the cytosol. RC00875_X (EC 1.1.1.14), encoded by R04B5.5_X or R04B5.6_X.
- ATP + D-Fructose -> ADP + H+ + D-Fructose 6-phosphate in the cytosol. RC00867_X (EC 2.7.1.1), encoded by hxk-1_X or hxk-2_X or hxk-3_X.
- ATP + L-Fucose -> ADP + H+ + L-Fucose 1-phosphate in the cytosol. RC03161_I (EC 2.7.1.52), encoded by C26D10.4_I.
- ATP + L-Fucose -> ADP + H+ + L-Fucose 1-phosphate in the cytosol. RC03161_X (EC 2.7.1.52), encoded by C26D10.4_X.
- L-Fucose -> in the cytosol. SNK0101_I, encoded by NA.
- L-Fucose -> in the cytosol. SNK0101_X, encoded by NA.
- Phosphate + GDP-D-glucose <-> GDP + H+ + D-Glucose 1-phosphate in the cytosol. RC09752_I (EC 2.7.7.78), encoded by mcp-1_I.
- GTP + H+ + D-Glucose 1-phosphate <-> Diphosphate + GDP-D-glucose in the cytosol. RCC0139_I (EC 2.7.7.13), encoded by tag-335_I or Y47D9A.1_I.
- Phosphate + GDP-D-glucose <-> GDP + H+ + D-Glucose 1-phosphate in the cytosol. RC09752_X (EC 2.7.7.78), encoded by mcp-1_X.
- GTP + H+ + D-Glucose 1-phosphate <-> Diphosphate + GDP-D-glucose in the cytosol. RCC0139_X (EC 2.7.7.13), encoded by tag-335_X or Y47D9A.1_X.

Subsystem: Fructose and mannose metabolism